target_model_Cluster30_nrps (kaist-sbml/gem): Transport, Membrane (part 1 of 2)
Organism: an organism or community that the file does not name
162 reactions and 346 genes.

- H2O [cytoplasm] + ATP [cytoplasm] + 1,4-alpha-D-glucan [extracellular] => ADP [cytoplasm] + Phosphate [cytoplasm] + 1,4-alpha-D-glucan [cytoplasm] + H+ [cytoplasm]. 1,4-alpha-D-glucan transport via ABC system, encoded by SAP1_RS35110 and SAP1_RS30885 and SAP1_RS11825 and SAP1_RS32845 and SAP1_RS15735 and SAP1_RS25775 and SAP1_RS09535 and SAP1_RS30880 and SAP1_RS11300 and SAP1_RS32840 and SAP1_RS09540 and SAP1_RS30875 and SAP1_RS32530 and SAP1_RS26400 and SAP1_RS26625 and SAP1_RS27045 and SAP1_RS12740 and SAP1_RS16400 and SAP1_RS11505 and SAP1_RS18175 and SAP1_RS07480 and SAP1_RS07485 and SAP1_RS38120 and SAP1_RS16355 and SAP1_RS17250 and SAP1_RS13535 and SAP1_RS33010 and SAP1_RS08300 and SAP1_RS09125 and SAP1_RS16485 and SAP1_RS13675 and SAP1_RS34590 and SAP1_RS25125 and SAP1_RS09210 and SAP1_RS14445 and SAP1_RS38140 and SAP1_RS17815 and SAP1_RS30550 and SAP1_RS20530 and SAP1_RS11250 and SAP1_RS15560.
- H+ [extracellular] + 5-Dehydro-D-gluconate [extracellular] <=> 5-Dehydro-D-gluconate [cytoplasm] + H+ [cytoplasm]. 5-Dehydro-D-gluconate transport via proton symport, reversible, encoded by SAP1_RS34145 or SAP1_RS17025.
- H+ [cytoplasm] + 5-Methylthio-D-ribose [cytoplasm] => H+ [extracellular] + 5-Methylthio-D-ribose [extracellular]. 5-Methylthio-D-ribose transport via proton symport, no gene assigned.
- D-Arabinitol [extracellular] + ATP [cytoplasm] + H2O [cytoplasm] => ADP [cytoplasm] + D-Arabinitol [cytoplasm] + Phosphate [cytoplasm] + H+ [cytoplasm]. D-arabinitol transport via ABC system, encoded by SAP1_RS32785 and SAP1_RS32780 and SAP1_RS25770 and SAP1_RS32775 and SAP1_RS15735 and SAP1_RS26400 and SAP1_RS26625 and SAP1_RS27045 and SAP1_RS12740 and SAP1_RS16400 and SAP1_RS11505 and SAP1_RS18175 and SAP1_RS07480 and SAP1_RS07485 and SAP1_RS38120 and SAP1_RS16355 and SAP1_RS17250 and SAP1_RS13535 and SAP1_RS33010 and SAP1_RS08300 and SAP1_RS09125 and SAP1_RS16485 and SAP1_RS13675 and SAP1_RS34590 and SAP1_RS25125 and SAP1_RS09210 and SAP1_RS14445 and SAP1_RS38140 and SAP1_RS17815 and SAP1_RS30550 and SAP1_RS20530 and SAP1_RS11250 and SAP1_RS15560.
- H+ [extracellular] + 4-Aminobutanoate [extracellular] => H+ [cytoplasm] + 4-Aminobutanoate [cytoplasm]. 4-aminobutyrate transport in via proton symport, encoded by SAP1_RS28065 or SAP1_RS08905 or SAP1_RS26700 or SAP1_RS28010 or SAP1_RS07080.
- Acetaldehyde [extracellular] <=> Acetaldehyde [cytoplasm]. acetaldehyde reversible transport, spontaneous (no gene).
- Phosphoenolpyruvate [cytoplasm] + N-Acetyl-D-glucosamine [extracellular] => Pyruvate [cytoplasm] + N-Acetyl-D-glucosamine 6-phosphate [cytoplasm]. N-Acetyl-D-glucosamine transport via PEP:Pyr PTS, encoded by SAP1_RS35915 and SAP1_RS26740 and SAP1_RS26735 and SAP1_RS26730 and SAP1_RS26735 and SAP1_RS26730 and SAP1_RS12660.
- Pyruvate [extracellular] + H+ [extracellular] <=> H+ [cytoplasm] + Pyruvate [cytoplasm]. pyruvate reversible transport via proton symport, no gene assigned.
- O-Acetyl-L-serine [cytoplasm] <=> O-Acetyl-L-serine [extracellular]. O-Acetyl-L-serine transport via facilitated transport, encoded by SAP1_RS27445.
- Sodium [extracellular] + Acetate [extracellular] => Sodium [cytoplasm] + Acetate [cytoplasm]. Na+/Acetate symport, encoded by SAP1_RS18425 or SAP1_RS07345 or SAP1_RS33270 or SAP1_RS36235 or SAP1_RS12750.
- Actinorhodin [cytoplasm] + 2 NAD+ [cytoplasm] => 2 NADH [cytoplasm] + gamma-actinorhodin [extracellular]. actinorhodin transport via facilitated transport, encoded by SAP1_RS29220 and SAP1_RS30145 and SAP1_RS14255 and SAP1_RS32755 and SAP1_RS29965 and SAP1_RS20145 and SAP1_RS25395 and SAP1_RS11945 and SAP1_RS14685 and SAP1_RS12845 and SAP1_RS17085 and SAP1_RS19155 and SAP1_RS28375 and SAP1_RS07810 and SAP1_RS23450 and SAP1_RS07210 and SAP1_RS30325 and SAP1_RS09435 and SAP1_RS37025 and SAP1_RS03275 and SAP1_RS21760 and SAP1_RS15600 and SAP1_RS34920 and SAP1_RS24660 and SAP1_RS20500 and SAP1_RS19120 and SAP1_RS38565 and SAP1_RS09775 and SAP1_RS37750 and SAP1_RS28910 and SAP1_RS33715 and SAP1_RS29210 and SAP1_RS30710 and SAP1_RS00955 and SAP1_RS11280 and SAP1_RS28995 and SAP1_RS35450.
- H+ [extracellular] + Adenine [extracellular] <=> Adenine [cytoplasm] + H+ [cytoplasm]. adenine transport via proton symport (reversible), encoded by SAP1_RS08035 or SAP1_RS10645 or SAP1_RS32930 or SAP1_RS10895 or SAP1_RS20195.
- H+ [extracellular] + Adenosine [extracellular] <=> Adenosine [cytoplasm] + H+ [cytoplasm]. adenosine transport in via proton symport, reversible, no gene assigned.
- H+ [extracellular] + 2-Oxoglutarate [extracellular] <=> H+ [cytoplasm] + 2-Oxoglutarate [cytoplasm]. 2-oxoglutarate reversible transport via symport, encoded by SAP1_RS07585 or SAP1_RS30185 or SAP1_RS09060 or SAP1_RS09420 or SAP1_RS26775 or SAP1_RS14175 or SAP1_RS32390.
- H2O [cytoplasm] + ATP [cytoplasm] + L-Alanine [extracellular] => ADP [cytoplasm] + L-Alanine [cytoplasm] + Phosphate [cytoplasm] + H+ [cytoplasm]. L-alanine transport via ABC system, encoded by (SAP1_RS31845 and SAP1_RS31840 and SAP1_RS31835 and SAP1_RS34290 and SAP1_RS31830 and SAP1_RS32110 and SAP1_RS06485 and SAP1_RS13675 and SAP1_RS17485 and SAP1_RS29500 and SAP1_RS31825 and SAP1_RS32105 and SAP1_RS06490) or (SAP1_RS32125 and SAP1_RS32120 and SAP1_RS32115 and SAP1_RS12990 and SAP1_RS34290 and SAP1_RS31830 and SAP1_RS32110 and SAP1_RS05375 and SAP1_RS32105 and SAP1_RS33010 and SAP1_RS06485 and SAP1_RS15560 and SAP1_RS29500 and SAP1_RS32110 and SAP1_RS31825 and SAP1_RS32105 and SAP1_RS06490) or (SAP1_RS27045 and SAP1_RS31830 and SAP1_RS32110 and SAP1_RS32105 and SAP1_RS33010 and SAP1_RS11810 and SAP1_RS06485 and SAP1_RS10380 and SAP1_RS31825 and SAP1_RS32105 and SAP1_RS06490 and SAP1_RS33660 and SCO7183 and SCO7184 and SCO7185).
- H+ [extracellular] + L-Alanine [extracellular] <=> L-Alanine [cytoplasm] + H+ [cytoplasm]. L-alanine reversible transport via proton symport, encoded by SAP1_RS28065 or SAP1_RS08905 or SAP1_RS26700 or SAP1_RS28010 or SAP1_RS07080.
- H2O [cytoplasm] + D-Alanyl-D-alanine [extracellular] + ATP [cytoplasm] => D-Alanyl-D-alanine [cytoplasm] + Phosphate [cytoplasm] + H+ [cytoplasm] + ADP [cytoplasm]. D-alanyl-D-alanine (DalaDala) transport via ABC system, encoded by (SAP1_RS15875 and SAP1_RS16515 and SAP1_RS16085 and SAP1_RS15865 and SAP1_RS16365 and SAP1_RS16380 and SAP1_RS14465 and SAP1_RS16505 and SAP1_RS16090 and SAP1_RS14460 and SAP1_RS16385 and SAP1_RS16500 and SAP1_RS16080 and SAP1_RS16495 and SAP1_RS29030 and SAP1_RS16370 and SAP1_RS14455 and SAP1_RS16390 and SAP1_RS16400 and SAP1_RS29090 and SAP1_RS16075 and SAP1_RS29025 and SAP1_RS29020 and SAP1_RS16355 and SAP1_RS34955 and SAP1_RS14450 and SAP1_RS15860 and SAP1_RS16360 and SAP1_RS16485 and SAP1_RS16395 and SAP1_RS16490 and SAP1_RS14445 and SAP1_RS17815 and SAP1_RS15560) or (SAP1_RS16375 and SAP1_RS29080 and SAP1_RS16080 and SAP1_RS16495 and SAP1_RS29030 and SAP1_RS15870 and SAP1_RS16370 and SAP1_RS14455 and SAP1_RS16390 and SAP1_RS16085 and SAP1_RS16365 and SAP1_RS16380 and SAP1_RS14465 and SAP1_RS16505 and SAP1_RS16400 and SAP1_RS29090 and SAP1_RS16075 and SAP1_RS29025 and SAP1_RS29020 and SAP1_RS16355 and SAP1_RS14450 and SAP1_RS15860 and SAP1_RS16360 and SAP1_RS16485 and SAP1_RS16395 and SAP1_RS34590 and SAP1_RS16490 and SAP1_RS14445 and SAP1_RS17815 and SAP1_RS15560 and SAP1_RS26625 and SAP1_RS27045 and SAP1_RS16400 and SAP1_RS29090 and SAP1_RS16075 and SAP1_RS18175 and SAP1_RS29025 and SAP1_RS29020 and SAP1_RS16355 and SAP1_RS34955 and SAP1_RS13535 and SAP1_RS33010 and SAP1_RS37140 and SAP1_RS14450 and SAP1_RS15860 and SAP1_RS16360 and SAP1_RS16485 and SAP1_RS16395 and SAP1_RS34590 and SAP1_RS16490 and SAP1_RS09210 and SAP1_RS14445 and SAP1_RS38140 and SAP1_RS17815 and SAP1_RS20530 and SAP1_RS15560) or (SAP1_RS12990 and SAP1_RS16400 and SAP1_RS29090 and SAP1_RS16075 and SAP1_RS29025 and SAP1_RS29020 and SAP1_RS16355 and SAP1_RS34955 and SAP1_RS13535 and SAP1_RS33010 and SAP1_RS37140 and SAP1_RS14450 and SAP1_RS15860 and SAP1_RS16360 and SAP1_RS16485 and SAP1_RS13675 and SAP1_RS16395 and SAP1_RS34590 and SAP1_RS16490 and SAP1_RS09210 and SAP1_RS14445 and SAP1_RS38140 and SAP1_RS17815 and SAP1_RS15560 and SAP1_RS16400 and SAP1_RS16075 and SAP1_RS29025 and SAP1_RS29020 and SAP1_RS16355 and SAP1_RS14450 and SAP1_RS15860 and SAP1_RS16360 and SAP1_RS16485 and SAP1_RS16395 and SAP1_RS16490 and SAP1_RS14445 and SAP1_RS14465 and SCO5716).
- Sodium [extracellular] + L-Alanine [extracellular] => Sodium [cytoplasm] + L-Alanine [cytoplasm]. L-alanine transport in via sodium symport, encoded by SCO7197.
- Allantoin [extracellular] + H+ [extracellular] <=> Allantoin [cytoplasm] + H+ [cytoplasm]. allantoin transport in via proton symport, encoded by SAP1_RS10300.
- L-Arabinose [extracellular] + ATP [cytoplasm] + H2O [cytoplasm] => ADP [cytoplasm] + L-Arabinose [cytoplasm] + Phosphate [cytoplasm] + H+ [cytoplasm]. L-arabinose transport via ABC system (EC 3.6.3.17), encoded by SAP1_RS34290 and SAP1_RS36835 and SAP1_RS05375 and SAP1_RS09675 and SAP1_RS27520 and SAP1_RS11810 and SAP1_RS29825 and SAP1_RS38175 and SAP1_RS37490 and SAP1_RS17485 and SAP1_RS10470 and SAP1_RS15560 and SAP1_RS29500 and SAP1_RS05365 and SAP1_RS05370 and SAP1_RS09670 and SAP1_RS27515 and SAP1_RS09665.
- H+ [extracellular] + L-Asparagine [extracellular] <=> L-Asparagine [cytoplasm] + H+ [cytoplasm]. L-asparagine reversible transport via proton symport, encoded by SAP1_RS28065 or SAP1_RS08905 or SAP1_RS26700 or SAP1_RS28010 or SAP1_RS07080.
- H2O [cytoplasm] + arsenite [cytoplasm] + ATP [cytoplasm] => ADP [cytoplasm] + Phosphate [cytoplasm] + H+ [cytoplasm] + arsenite [extracellular]. arsenite efflux via ATP hydrolysis, encoded by SAP1_RS38500 or SAP1_RS23770.
- L-Aspartate [extracellular] + ATP [cytoplasm] + H2O [cytoplasm] => ADP [cytoplasm] + L-Aspartate [cytoplasm] + Phosphate [cytoplasm] + H+ [cytoplasm]. L-aspartate transport via ABC system (EC 3.6.3.21), encoded by SAP1_RS10365 and SAP1_RS13005 and SAP1_RS10370 and SAP1_RS13000 and SAP1_RS12995 and SAP1_RS10375 and SAP1_RS26400 and SAP1_RS12990 and SAP1_RS26625 and SAP1_RS27045 and SAP1_RS12740 and SAP1_RS29090 and SAP1_RS34290 and SAP1_RS16075 and SAP1_RS11505 and SAP1_RS18175 and SAP1_RS33750 and SAP1_RS21080 and SAP1_RS32110 and SAP1_RS16780 and SAP1_RS38120 and SAP1_RS09675 and SAP1_RS34955 and SAP1_RS17250 and SAP1_RS13535 and SAP1_RS33010 and SAP1_RS01125 and SAP1_RS36490 and SAP1_RS37140 and SAP1_RS11810 and SAP1_RS16360 and SAP1_RS18825 and SAP1_RS18410 and SAP1_RS09125 and SAP1_RS16485 and SAP1_RS13675 and SAP1_RS16395 and SAP1_RS34590 and SAP1_RS25125 and SAP1_RS09210 and SAP1_RS38140 and SAP1_RS32520 and SAP1_RS10380 and SAP1_RS18285 and SAP1_RS17815 and SAP1_RS30550 and SAP1_RS15560 and SAP1_RS32405.
- H+ [extracellular] + L-Aspartate [extracellular] => H+ [cytoplasm] + L-Aspartate [cytoplasm]. L-aspartate transport in via proton symport, encoded by SAP1_RS14695.
- 2 H+ [extracellular] + L-Aspartate [extracellular] => 2 H+ [cytoplasm] + L-Aspartate [cytoplasm]. Aspartate transport via proton symport (2 H), encoded by SAP1_RS14695.
- beta-Alanine [extracellular] + H+ [extracellular] => beta-Alanine [cytoplasm] + H+ [cytoplasm]. beta-alanine transport in via proton symport, encoded by SAP1_RS28065 or SAP1_RS08905 or SAP1_RS26700 or SAP1_RS28010 or SAP1_RS07080.
- H+ [extracellular] + (R)-3-Hydroxybutanoate [extracellular] <=> H+ [cytoplasm] + (R)-3-Hydroxybutanoate [cytoplasm]. (R)-3-Hydroxybutanoate transport via proton symport, no gene assigned.
- Biotin [extracellular] + H+ [extracellular] => H+ [cytoplasm] + Biotin [cytoplasm]. Biotin transport via proton symport, no gene assigned.
- H2O [cytoplasm] + ATP [cytoplasm] + Cobinamide [extracellular] => ADP [cytoplasm] + Phosphate [cytoplasm] + H+ [cytoplasm] + Cobinamide [cytoplasm]. Cobinamide transport via ABC system (uptake), no gene assigned.
- H2O [cytoplasm] + ATP [cytoplasm] + Cob(I)alamin [extracellular] => ADP [cytoplasm] + Cob(I)alamin [cytoplasm] + Phosphate [cytoplasm] + H+ [cytoplasm]. Cob(1)alamin transport via ABC system (EC 3.6.3.33), no gene assigned.
- H2O [cytoplasm] + calcium-dependent antibiotics 2b [cytoplasm] + ATP [cytoplasm] => ADP [cytoplasm] + Phosphate [cytoplasm] + H+ [cytoplasm] + calcium-dependent antibiotics 2b [extracellular]. calcium-dependent antibiotics 2b transport via ABC system, encoded by (SCO3223 and SAP1_RS25195 and SAP1_RS14925 and SAP1_RS16305 and SAP1_RS27645 and SAP1_RS32610 and SAP1_RS24110 and SAP1_RS34570 and SAP1_RS05180 and SAP1_RS22055 and SAP1_RS12800 and SAP1_RS30695 and SAP1_RS22045 and SAP1_RS36430 and SAP1_RS14915 and SAP1_RS19980) or SAP1_RS37890 or SAP1_RS29380 or SAP1_RS29385 or SAP1_RS37185 or SAP1_RS20080 or SAP1_RS20980 or SAP1_RS08325 or SAP1_RS38580 or SAP1_RS38575 or SAP1_RS12390 or SAP1_RS12395 or SAP1_RS04840 or SAP1_RS14575 or SAP1_RS14570 or SAP1_RS08355 or SAP1_RS22095 or SAP1_RS29425 or SAP1_RS14585 or SAP1_RS27415.
- H2O [cytoplasm] + Cellobiose [extracellular] + ATP [cytoplasm] => ADP [cytoplasm] + Phosphate [cytoplasm] + H+ [cytoplasm] + Cellobiose [cytoplasm]. cellobiose transport via ABC system, encoded by (SAP1_RS09305 and SAP1_RS27190 and SAP1_RS09310 and SAP1_RS37415 and SAP1_RS27185 and SAP1_RS25770 and SAP1_RS37420 and SAP1_RS35110 and SAP1_RS09315 and SAP1_RS37460 and SAP1_RS11825 and SAP1_RS07135 and SAP1_RS27180 and SAP1_RS12385 and SAP1_RS27840 and SAP1_RS09145 and SAP1_RS26400 and SAP1_RS26625 and SAP1_RS27045 and SAP1_RS12740 and SAP1_RS16400 and SAP1_RS11505 and SAP1_RS18175 and SAP1_RS07480 and SAP1_RS07485 and SAP1_RS38120 and SAP1_RS16355 and SAP1_RS17250 and SAP1_RS13535 and SAP1_RS33010 and SAP1_RS08300 and SAP1_RS09125 and SAP1_RS16485 and SAP1_RS13675 and SAP1_RS34590 and SAP1_RS25125 and SAP1_RS09210 and SAP1_RS14445 and SAP1_RS38140 and SAP1_RS17815 and SAP1_RS30550 and SAP1_RS20530 and SAP1_RS11250 and SAP1_RS15560) or (SAP1_RS26400 and SAP1_RS26625 and SAP1_RS27045 and SAP1_RS12740 and SAP1_RS16400 and SAP1_RS11505 and SAP1_RS18175 and SAP1_RS07480 and SAP1_RS07485 and SAP1_RS38120 and SAP1_RS16355 and SAP1_RS17250 and SAP1_RS13535 and SAP1_RS33010 and SAP1_RS08300 and SAP1_RS09125 and SAP1_RS16485 and SAP1_RS13675 and SAP1_RS34590 and SAP1_RS25125 and SAP1_RS09210 and SAP1_RS14445 and SAP1_RS38140 and SAP1_RS17815 and SAP1_RS30550 and SAP1_RS20530 and SAP1_RS11250 and SAP1_RS15560 and SAP1_RS27190 and SAP1_RS07130 and SAP1_RS09310 and SAP1_RS37415 and SAP1_RS27185 and SAP1_RS25770 and SAP1_RS37420 and SAP1_RS05915 and SAP1_RS35110 and SAP1_RS09315 and SAP1_RS37460 and SAP1_RS11825 and SAP1_RS07135 and SAP1_RS27180 and SAP1_RS05665 and SAP1_RS12385 and SAP1_RS27840 and SAP1_RS09145).
- Choline [extracellular] + H2O [cytoplasm] + ATP [cytoplasm] => ADP [cytoplasm] + Choline [cytoplasm] + Phosphate [cytoplasm] + H+ [cytoplasm]. choline transport via ABC system, encoded by (SAP1_RS26630 and SAP1_RS26400 and SAP1_RS12990 and SAP1_RS26625 and SAP1_RS27045 and SAP1_RS12740 and SAP1_RS16400 and SAP1_RS16075 and SAP1_RS11505 and SAP1_RS18175 and SAP1_RS30505 and SAP1_RS21080 and SAP1_RS16355 and SAP1_RS34955 and SAP1_RS17250 and SAP1_RS13535 and SAP1_RS07200 and SAP1_RS33010 and SAP1_RS15860 and SAP1_RS09125 and SAP1_RS13675 and SAP1_RS34590 and SAP1_RS25125 and SAP1_RS09210 and SAP1_RS38140 and SAP1_RS32520 and SAP1_RS10380 and SAP1_RS17815 and SAP1_RS30550 and SAP1_RS20530 and SAP1_RS11250 and SAP1_RS15560 and SAP1_RS26620 and SAP1_RS26615) or (SAP1_RS12990 and SAP1_RS26625 and SAP1_RS27045 and SAP1_RS12740 and SAP1_RS16400 and SAP1_RS16075 and SAP1_RS11505 and SAP1_RS18175 and SAP1_RS21080 and SAP1_RS16355 and SAP1_RS34955 and SAP1_RS13535 and SAP1_RS07200 and SAP1_RS33010 and SAP1_RS37140 and SAP1_RS15860 and SAP1_RS09125 and SAP1_RS16485 and SAP1_RS13675 and SAP1_RS34590 and SAP1_RS25125 and SAP1_RS33475 and SAP1_RS09210 and SAP1_RS38140 and SAP1_RS10380 and SAP1_RS17815 and SAP1_RS20530 and SAP1_RS11250 and SAP1_RS15560 and SAP1_RS32405 and SAP1_RS11500 and SAP1_RS38125 and SAP1_RS18180 and SAP1_RS38130 and SAP1_RS11495 and SAP1_RS18185 and SAP1_RS11470 and SAP1_RS18190).
- Choline [extracellular] + H+ [extracellular] => H+ [cytoplasm] + Choline [cytoplasm]. choline transport via proton symport, encoded by SCO6739.
- H2O [cytoplasm] + N,N'-diacetylchitobiose [extracellular] + ATP [cytoplasm] => ADP [cytoplasm] + Phosphate [cytoplasm] + N,N'-diacetylchitobiose [cytoplasm] + H+ [cytoplasm]. chitobiose transport via ABC system, encoded by (SAP1_RS26400 and SAP1_RS26625 and SAP1_RS27045 and SAP1_RS12740 and SAP1_RS16400 and SAP1_RS11505 and SAP1_RS18175 and SAP1_RS07480 and SAP1_RS07485 and SAP1_RS38120 and SAP1_RS16355 and SAP1_RS17250 and SAP1_RS13535 and SAP1_RS33010 and SAP1_RS08300 and SAP1_RS09125 and SAP1_RS16485 and SAP1_RS13675 and SAP1_RS34590 and SAP1_RS25125 and SAP1_RS09210 and SAP1_RS14445 and SAP1_RS38140 and SAP1_RS17815 and SAP1_RS30550 and SAP1_RS20530 and SAP1_RS11250 and SAP1_RS15560 and SAP1_RS15745 and SAP1_RS37735 and SAP1_RS26540 and SAP1_RS15740 and SAP1_RS37420 and SAP1_RS35110 and SAP1_RS37460 and SAP1_RS11825 and SAP1_RS32845 and SAP1_RS15735 and SAP1_RS11295 and SAP1_RS26545 and SAP1_RS09535) or (SAP1_RS26400 and SAP1_RS26625 and SAP1_RS27045 and SAP1_RS12740 and SAP1_RS16400 and SAP1_RS11505 and SAP1_RS18175 and SAP1_RS07480 and SAP1_RS07485 and SAP1_RS38120 and SAP1_RS16355 and SAP1_RS17250 and SAP1_RS13535 and SAP1_RS33010 and SAP1_RS08300 and SAP1_RS09125 and SAP1_RS16485 and SAP1_RS13675 and SAP1_RS34590 and SAP1_RS25125 and SAP1_RS09210 and SAP1_RS14445 and SAP1_RS38140 and SAP1_RS17815 and SAP1_RS30550 and SAP1_RS20530 and SAP1_RS11250 and SAP1_RS15560 and SAP1_RS11835 and SAP1_RS11830 and SAP1_RS11300 and SAP1_RS37415 and SAP1_RS12380 and SAP1_RS25770 and SAP1_RS05915 and SAP1_RS35110 and SAP1_RS30885 and SAP1_RS09315 and SAP1_RS37460 and SAP1_RS11825 and SAP1_RS32845 and SAP1_RS15735 and SAP1_RS11295 and SAP1_RS26355 and SAP1_RS26545 and SAP1_RS32550 and SAP1_RS25775 and SAP1_RS09535 and SAP1_RS09145).
- CO2 [extracellular] <=> CO2 [cytoplasm]. CO2 transporter via diffusion, spontaneous (no gene).
- H+ [extracellular] + Cytosine [extracellular] => H+ [cytoplasm] + Cytosine [cytoplasm]. cytosine transport in via proton symport, encoded by SCO0572.
- H+ [extracellular] + Cytosine [extracellular] <=> Cytosine [cytoplasm] + H+ [cytoplasm]. cytosine transport in via proton symport, reversible, encoded by SAP1_RS04440.
- H+ [extracellular] + Cytidine [extracellular] <=> Cytidine [cytoplasm] + H+ [cytoplasm]. cytidine transport in via proton symport, reversible, no gene assigned.
- Deoxyadenosine [extracellular] + H+ [extracellular] => H+ [cytoplasm] + Deoxyadenosine [cytoplasm]. deoxyadenosine transport in via proton symport, no gene assigned.
- H+ [extracellular] + D-Alanine [extracellular] => D-Alanine [cytoplasm] + H+ [cytoplasm]. D-alanine transport in via proton symport, encoded by SAP1_RS28065 or SAP1_RS08905 or SAP1_RS26700 or SAP1_RS28010 or SAP1_RS07080.
- H2O [cytoplasm] + meso-2,6-Diaminoheptanedioate [extracellular] + ATP [cytoplasm] => ADP [cytoplasm] + meso-2,6-Diaminoheptanedioate [cytoplasm] + Phosphate [cytoplasm] + H+ [cytoplasm]. M-diaminopimelic acid ABC transport, no gene assigned.
- Deoxycytidine [extracellular] + H+ [extracellular] => H+ [cytoplasm] + Deoxycytidine [cytoplasm]. deoxycytidine transport in via proton symport, no gene assigned.
- H+ [extracellular] + 2-Dehydro-3-deoxy-D-gluconate [extracellular] <=> 2-Dehydro-3-deoxy-D-gluconate [cytoplasm] + H+ [cytoplasm]. 2-dehydro-3-deoxy-D-gluconate transport via proton symport, reversible, no gene assigned.
- Deoxyguanosine [extracellular] + H+ [extracellular] => Deoxyguanosine [cytoplasm] + H+ [cytoplasm]. deoxyguanosine transport in via proton symport, no gene assigned.
- Dihydroxyacetone [extracellular] <=> Dihydroxyacetone [cytoplasm]. Dihydroxyacetone transport via facilitated diffusion, no gene assigned.
- Deoxyinosine [extracellular] + H+ [extracellular] => Deoxyinosine [cytoplasm] + H+ [cytoplasm]. deoxyinosine transport in via proton symport, no gene assigned.
- D-Lactate [extracellular] + H+ [extracellular] <=> H+ [cytoplasm] + D-Lactate [cytoplasm]. D-lactate transport via proton symport, encoded by SAP1_RS26100.
- Deoxyribose [extracellular] <=> Deoxyribose [cytoplasm]. deoxyribose transport via diffusion, no gene assigned.
- H+ [extracellular] + Deoxyuridine [extracellular] => Deoxyuridine [cytoplasm] + H+ [cytoplasm]. deoxyuridine transport in via proton symport, no gene assigned.
- Epimelibiose [extracellular] + H+ [extracellular] => Epimelibiose [cytoplasm] + H+ [cytoplasm]. epimelibiose transport in via symport, no gene assigned.
- Ethanolamine [extracellular] + H+ [extracellular] => Ethanolamine [cytoplasm] + H+ [cytoplasm]. ethanolamine transport in via proton symport, no gene assigned.
- Ethanol [extracellular] <=> Ethanol [cytoplasm]. ethanol reversible transport via diffusion, spontaneous (no gene).
- Formaldehyde [extracellular] <=> Formaldehyde [cytoplasm]. formaldehyde transport via diffusion, spontaneous (no gene).
- Formate [cytoplasm] => Formate [extracellular]. formate transport via diffusion, spontaneous (no gene).
- Phosphoenolpyruvate [cytoplasm] + D-Fructose [extracellular] => D-Fructose 1-phosphate [cytoplasm] + Pyruvate [cytoplasm]. D-fructose transport via PEP:Pyr PTS, encoded by SAP1_RS35915 and SAP1_RS19105 and SAP1_RS12660.
- 2 H+ [extracellular] + Fumarate [extracellular] => 2 H+ [cytoplasm] + Fumarate [cytoplasm]. Fumarate transport via proton symport (2 H), encoded by SAP1_RS14695.
- H+ [extracellular] + D-Galactonate [extracellular] => D-Galactonate [cytoplasm] + H+ [cytoplasm]. D-galactonate transport via proton symport, encoded by SCO0313.
- 1-alpha-D-Galactosyl-myo-inositol [extracellular] + H+ [extracellular] => H+ [cytoplasm] + 1-alpha-D-Galactosyl-myo-inositol [cytoplasm]. 1-alpha-D-Galactosyl-myo-inositol transport in via symport, no gene assigned.
- D-Galactose [extracellular] + Sodium [extracellular] => D-Galactose [cytoplasm] + Sodium [cytoplasm]. galactose transport via sodium symport, encoded by SAP1_RS18545.
- H+ [extracellular] + Galactosylglycerol [extracellular] => H+ [cytoplasm] + Galactosylglycerol [cytoplasm]. galactosylglycerol transport in via symport, no gene assigned.
- D-Gluconate [extracellular] + H+ [extracellular] <=> D-Gluconate [cytoplasm] + H+ [cytoplasm]. D-gluconate transport via proton symport, reversible, encoded by SAP1_RS34145 or SAP1_RS17025.
- H+ [extracellular] + D-Glucarate [extracellular] <=> H+ [cytoplasm] + D-Glucarate [cytoplasm]. D-glucarate transport via proton symport, reversible, encoded by SCO2541.
- D-Glucose [extracellular] + H+ [extracellular] => H+ [cytoplasm] + D-Glucose [cytoplasm]. D-glucose transport in via proton symport, encoded by SAP1_RS13870.
- H2O [cytoplasm] + L-Glutamine [extracellular] + ATP [cytoplasm] => ADP [cytoplasm] + L-Glutamine [cytoplasm] + Phosphate [cytoplasm] + H+ [cytoplasm]. L-glutamine transport via ABC system (EC 3.6.3.21), encoded by SAP1_RS26400 and SAP1_RS12990 and SAP1_RS26625 and SAP1_RS27045 and SAP1_RS16400 and SAP1_RS11505 and SAP1_RS27875 and SAP1_RS18175 and SAP1_RS30505 and SAP1_RS33750 and SAP1_RS07480 and SAP1_RS38120 and SAP1_RS29020 and SAP1_RS34955 and SAP1_RS17250 and SAP1_RS13535 and SAP1_RS33010 and SAP1_RS36490 and SAP1_RS37140 and SAP1_RS14450 and SAP1_RS15860 and SAP1_RS18825 and SAP1_RS18410 and SAP1_RS09125 and SAP1_RS16485 and SAP1_RS13675 and SAP1_RS34590 and SAP1_RS09210 and SAP1_RS14445 and SAP1_RS38140 and SAP1_RS32520 and SAP1_RS10380 and SAP1_RS18285 and SAP1_RS17815 and SAP1_RS30550 and SAP1_RS20530 and SAP1_RS15560 and SAP1_RS32405 and SAP1_RS33740 and SAP1_RS15555 and SAP1_RS37135 and SAP1_RS15550.
- H2O [cytoplasm] + ATP [cytoplasm] + L-Glutamate [extracellular] => ADP [cytoplasm] + L-Glutamate [cytoplasm] + Phosphate [cytoplasm] + H+ [cytoplasm]. L-glutamate transport via ABC system (EC 3.6.3.21), encoded by SAP1_RS10365 and SAP1_RS13005 and SAP1_RS10370 and SAP1_RS13000 and SAP1_RS12995 and SAP1_RS10375 and SAP1_RS26400 and SAP1_RS12990 and SAP1_RS26625 and SAP1_RS27045 and SAP1_RS12740 and SAP1_RS29090 and SAP1_RS34290 and SAP1_RS16075 and SAP1_RS11505 and SAP1_RS18175 and SAP1_RS33750 and SAP1_RS21080 and SAP1_RS32110 and SAP1_RS16780 and SAP1_RS38120 and SAP1_RS09675 and SAP1_RS34955 and SAP1_RS17250 and SAP1_RS13535 and SAP1_RS33010 and SAP1_RS01125 and SAP1_RS36490 and SAP1_RS37140 and SAP1_RS11810 and SAP1_RS16360 and SAP1_RS18825 and SAP1_RS18410 and SAP1_RS09125 and SAP1_RS16485 and SAP1_RS13675 and SAP1_RS16395 and SAP1_RS34590 and SAP1_RS25125 and SAP1_RS09210 and SAP1_RS38140 and SAP1_RS32520 and SAP1_RS10380 and SAP1_RS18285 and SAP1_RS17815 and SAP1_RS30550 and SAP1_RS15560 and SAP1_RS32405.
- H+ [extracellular] + L-Glutamate [extracellular] <=> L-Glutamate [cytoplasm] + H+ [cytoplasm]. L-glutamate transport via proton symport, reversible, encoded by SAP1_RS14695.
- D-Glyceraldehyde [extracellular] <=> D-Glyceraldehyde [cytoplasm]. Glyceraldehyde facilitated diffusion, encoded by SAP1_RS35865 or SAP1_RS34335.
- H2O [cytoplasm] + ATP [cytoplasm] + Glycine betaine [extracellular] => ADP [cytoplasm] + Glycine betaine [cytoplasm] + Phosphate [cytoplasm] + H+ [cytoplasm]. Glycine betaine transport via ABC system, encoded by (SAP1_RS26630 and SAP1_RS26400 and SAP1_RS12990 and SAP1_RS26625 and SAP1_RS27045 and SAP1_RS12740 and SAP1_RS16400 and SAP1_RS16075 and SAP1_RS11505 and SAP1_RS18175 and SAP1_RS30505 and SAP1_RS21080 and SAP1_RS16355 and SAP1_RS34955 and SAP1_RS17250 and SAP1_RS13535 and SAP1_RS07200 and SAP1_RS33010 and SAP1_RS15860 and SAP1_RS09125 and SAP1_RS13675 and SAP1_RS34590 and SAP1_RS25125 and SAP1_RS09210 and SAP1_RS38140 and SAP1_RS32520 and SAP1_RS10380 and SAP1_RS17815 and SAP1_RS30550 and SAP1_RS20530 and SAP1_RS11250 and SAP1_RS15560 and SAP1_RS26620 and SAP1_RS26615) or (SAP1_RS12990 and SAP1_RS26625 and SAP1_RS27045 and SAP1_RS12740 and SAP1_RS16400 and SAP1_RS16075 and SAP1_RS11505 and SAP1_RS18175 and SAP1_RS21080 and SAP1_RS16355 and SAP1_RS34955 and SAP1_RS13535 and SAP1_RS07200 and SAP1_RS33010 and SAP1_RS37140 and SAP1_RS15860 and SAP1_RS09125 and SAP1_RS16485 and SAP1_RS13675 and SAP1_RS34590 and SAP1_RS25125 and SAP1_RS33475 and SAP1_RS09210 and SAP1_RS38140 and SAP1_RS10380 and SAP1_RS17815 and SAP1_RS20530 and SAP1_RS11250 and SAP1_RS15560 and SAP1_RS32405 and SAP1_RS11500 and SAP1_RS38125 and SAP1_RS18180 and SAP1_RS38130 and SAP1_RS11495 and SAP1_RS18185 and SAP1_RS11470 and SAP1_RS18190).
- H+ [extracellular] + Glycine betaine [extracellular] => H+ [cytoplasm] + Glycine betaine [cytoplasm]. Glycine betaine transport via proton symport, encoded by SAP1_RS07585 or SAP1_RS30185 or SAP1_RS09060 or SAP1_RS09420 or SAP1_RS26775 or SAP1_RS14175 or SAP1_RS32390 or SAP1_RS07585 or SAP1_RS30185 or SAP1_RS09060 or SAP1_RS09420 or SAP1_RS26775 or SAP1_RS14175 or SAP1_RS32390.
- H+ [extracellular] + (R)-Glycerate [extracellular] <=> H+ [cytoplasm] + (R)-Glycerate [cytoplasm]. D-glycerate transport via proton symport, reversible, encoded by SCO2541.
- H+ [extracellular] + Glycolate [extracellular] => Glycolate [cytoplasm] + H+ [cytoplasm]. glycolate transport via proton symport (irreversible), encoded by SAP1_RS26100.
- Sodium [extracellular] + Glycolate [extracellular] => Sodium [cytoplasm] + Glycolate [cytoplasm]. glycolate transport via sodium symport, encoded by SAP1_RS18425 or SAP1_RS07345 or SAP1_RS33270 or SAP1_RS36235 or SAP1_RS12750.
- Glycerol [cytoplasm] <=> Glycerol [extracellular]. glycerol transport via channel, encoded by SAP1_RS35865 or SAP1_RS34335.
- H+ [extracellular] + Glycine [extracellular] <=> H+ [cytoplasm] + Glycine [cytoplasm]. glycine reversible transport via proton symport, encoded by SAP1_RS28065 or SAP1_RS08905 or SAP1_RS26700 or SAP1_RS28010 or SAP1_RS07080.
- Sodium [extracellular] + Glycine [extracellular] => Sodium [cytoplasm] + Glycine [cytoplasm]. glycine transport in via sodium symport, encoded by SCO7197.
- H+ [extracellular] + Guanosine [extracellular] => H+ [cytoplasm] + Guanosine [cytoplasm]. guanosine transport in via proton symport, no gene assigned.
- Guanine [extracellular] <=> Guanine [cytoplasm]. Guanine transport via diffusion, no gene assigned.
- H+ [extracellular] + Guanine [extracellular] => H+ [cytoplasm] + Guanine [cytoplasm]. guanine transport in via proton symport, encoded by SAP1_RS08035 or SAP1_RS10645.
- Hydrogen peroxide [extracellular] <=> Hydrogen peroxide [cytoplasm]. hydrogen peroxide transport via diffusion, spontaneous (no gene).
- H2O [extracellular] <=> H2O [cytoplasm]. H2O transport via diffusion, spontaneous (no gene).
- Hydrogen sulfide [extracellular] <=> Hydrogen sulfide [cytoplasm]. h2s transport, spontaneous (no gene).
- H+ [extracellular] + L-Histidine [extracellular] <=> H+ [cytoplasm] + L-Histidine [cytoplasm]. L-histidine reversible transport via proton symport, encoded by SAP1_RS28065 or SAP1_RS08905 or SAP1_RS26700 or SAP1_RS28010 or SAP1_RS07080.
- H+ [extracellular] + L-Homoserine [cytoplasm] => L-Homoserine [extracellular] + H+ [cytoplasm]. L-homoserineserine efflux via proton symport, encoded by SAP1_RS20075.
- H+ [extracellular] + L-Idonate [extracellular] <=> L-Idonate [cytoplasm] + H+ [cytoplasm]. L-idonate transport via proton symport, reversible (EC 3.6.3), encoded by SAP1_RS34145 or SAP1_RS17025.
- H2O [cytoplasm] + ATP [cytoplasm] + L-Isoleucine [extracellular] => ADP [cytoplasm] + Phosphate [cytoplasm] + H+ [cytoplasm] + L-Isoleucine [cytoplasm]. L-isoleucine transport via ABC system, encoded by (SAP1_RS31845 and SAP1_RS31840 and SAP1_RS31835 and SAP1_RS34290 and SAP1_RS31830 and SAP1_RS32110 and SAP1_RS06485 and SAP1_RS13675 and SAP1_RS17485 and SAP1_RS29500 and SAP1_RS31825 and SAP1_RS32105 and SAP1_RS06490) or (SAP1_RS32125 and SAP1_RS32120 and SAP1_RS32115 and SAP1_RS12990 and SAP1_RS34290 and SAP1_RS31830 and SAP1_RS32110 and SAP1_RS05375 and SAP1_RS32105 and SAP1_RS33010 and SAP1_RS06485 and SAP1_RS15560 and SAP1_RS29500 and SAP1_RS32110 and SAP1_RS31825 and SAP1_RS32105 and SAP1_RS06490) or (SAP1_RS27045 and SAP1_RS31830 and SAP1_RS32110 and SAP1_RS32105 and SAP1_RS33010 and SAP1_RS11810 and SAP1_RS06485 and SAP1_RS10380 and SAP1_RS31825 and SAP1_RS32105 and SAP1_RS06490 and SAP1_RS33660 and SCO7183 and SCO7184 and SCO7185).
- H+ [extracellular] + Indole [extracellular] <=> H+ [cytoplasm] + Indole [cytoplasm]. Indole transport via proton symport, reversible, no gene assigned.
- myo-Inositol [extracellular] + Sodium [extracellular] => myo-Inositol [cytoplasm] + Sodium [cytoplasm]. Na+/myo-inositol symporter, encoded by SAP1_RS18545.
- H+ [extracellular] + Inosine [extracellular] <=> Inosine [cytoplasm] + H+ [cytoplasm]. inosine transport in via proton symport, reversible, no gene assigned.